Gut microbiome atlas model msp_0334: Citrate cycle (TCA cycle)
Organism: Erysipelotrichaceae bacterium 5 2 54FAA / [Eubacterium] sp. 3 1 31 (metagenomic species pangenome msp_0334)
7 reactions.
The model file names no subsystems; reactions are grouped by the subsystem or pathway that their identifiers have in BiGG, VMH, KEGG or MetaCyc, so a group may be only a fragment of its pathway.

1. Pyruvate:carbon-dioxide ligase (ADP-forming) (rxn00250), EC 6.4.1.1
   ATP + Pyruvate + H2CO3 <-> ADP + Phosphate + Oxaloacetate + H+  (cytosol)

2. Citrate oxaloacetate-lyase ((pro-3S)-CH2COO- -> acetyl-CoA) (rxn00256), EC 2.3.3.1, 2.3.3.3, 4.1.3.7
   H2O + Acetyl-CoA + Oxaloacetate -> CoA + H+ + Citrate  (cytosol)

3. citrate hydro-lyase (rxn00974), EC 4.2.1.3, 4.2.1.4
   Citrate <-> H2O + cis-Aconitate  (cytosol)

4. isocitrate hydro-lyase (rxn01388), EC 4.2.1.3
   Isocitrate <-> H2O + cis-Aconitate  (cytosol)

5. Isocitrate:NAD+ oxidoreductase (decarboxylating) (rxn00505), EC 1.1.1.41, 1.1.1.286
   NAD + Isocitrate -> NADH + CO2 + 2-Oxoglutarate  (cytosol)

6. (S)-Malate hydro-lyase (rxn00799), EC 4.2.1.2
   L-Malate <-> H2O + Fumarate  (cytosol)

7. Succinate:ubiquinone oxidoreductase (rxn06109), EC 1.3.5.1
   Succinate + Q <-> Fumarate + QH2  (cytosol)